AGORA2 Helicobacter pylori Rif1: Sulfur metabolism
Organism: Helicobacter pylori Rif1
3 reactions and 7 genes.
Reactions are grouped by the subsystem they have in other AGORA2 strains.

- 2 Aryl thiol + Hydroperoxide ⇌ H2O + alcohol + Oxidized thiol-containing reductant (R-S-S-R) in the cytoplasm. thiol-containing-reductant:hydroperoxide oxidoreductase, encoded by WP_000412947.1 or WP_000961643.1.
- H+ + NADPH + Oxidized thioredoxin ⇌ NADP+ + Reduced thioredoxin in the cytoplasm. Thioredoxin reductase (EC 1.8.1.9), encoded by WP_000564420.1 or C695_RS04200. MetaNetX MNXR84310.
- 2 Reduced glutathione + thiosulfate(2-) ⇌ Oxidized glutathione + Hydrogen sulfide + Sulfite in the cytoplasm. Thiosulfate thiol sulfurtransferase, encoded by C695_RS01135 or C695_RS02075 or WP_001147634.1. MetaNetX MNXR84885.